One subsystem of AGORA2 Salmonella enterica subsp enterica serovar Typhimurium str STm9, a genome-scale metabolic model of Salmonella enterica subsp enterica serovar Typhimurium str STm9, version 2.01: 131 reactions and 10 genes.

1. 2-methylpropionyl-ACPmalonyl-[acyl-carrier-protein] C-acyltransferase (decarboxylating), EC 2.3.1.41
   2-methylpropionyl-ACP,isobutyryl-ACP + H+ + Malonyl-[acyl-carrier protein] → 4-methyl-3-oxo-pentanoyl-ACP + acyl carrier protein + CO2  (cytosol)
   Genes: B577_RS44815 and unknown gene
   MetaNetX MNXR47568

2. 4-methyl-3-oxo-pentanoyl-ACPNADP+ oxidoreductase, EC 1.1.1.100
   4-methyl-3-oxo-pentanoyl-ACP + H+ + NADPH ⇌ 4-methyl-3-hydroxy-pentanoyl-ACP + NADP+  (cytosol)
   Genes: B577_RS44805
   MetaNetX MNXR27684

3. 3-methylbutanoyl-ACPmalonyl-[acyl-carrier-protein] C-acyltransferase (decarboxylating), EC 2.3.1.41
   3-methylbutanoyl-ACP,isovaleryl-ACP + H+ + Malonyl-[acyl-carrier protein] → 5-methyl-3-oxo-hexanoyl-ACP + acyl carrier protein + CO2  (cytosol)
   Genes: unknown gene and B577_RS44815
   MetaNetX MNXR47561

4. 5-methyl-3-oxo-hexanoyl-ACPNADP+ oxidoreductase, EC 1.1.1.100
   5-methyl-3-oxo-hexanoyl-ACP + H+ + NADPH ⇌ 5-methyl-3-hydroxy-hexanoyl-ACP + NADP+  (cytosol)
   Genes: B577_RS44805
   MetaNetX MNXR27659

5. 5-methyl-3-hydroxy-hexanoyl-ACP hydro-lyase, EC 4.2.1.59
   5-methyl-3-hydroxy-hexanoyl-ACP → 5-methyl-trans-hex-2-enoyl-ACP + H2O  (cytosol)
   MetaNetX MNXR27660

6. 5-methyl-trans-hex-2-enoyl-ACPNAD+ oxidoreductase (A-specific), EC 1.3.1.9
   5-methyl-trans-hex-2-enoyl-ACP + H+ + NADH → 5-methyl-hexanoyl-ACP + NAD+  (cytosol)
   Genes: B577_RS28630
   MetaNetX MNXR27713

7. 5-methyl-hexanoyl-ACPmalonyl-[acyl-carrier-protein] C-acyltransferase (decarboxylating), EC 2.3.1.41
   5-methyl-hexanoyl-ACP + H+ + Malonyl-[acyl-carrier protein] → 7-methyl-3-oxo-octanoyl-ACP + acyl carrier protein + CO2  (cytosol)
   Genes: unknown gene and B577_RS44815
   MetaNetX MNXR47562

8. 7-methyl-3-oxo-octanoyl-ACPNADP+ oxidoreductase, EC 1.1.1.100
   7-methyl-3-oxo-octanoyl-ACP + H+ + NADPH ⇌ 7-methyl-3-hydroxy-octanoyl-ACP + NADP+  (cytosol)
   Genes: B577_RS44805
   MetaNetX MNXR27663

9. 7-methyl-3-hydroxy-octanoyl-ACP hydro-lyase, EC 4.2.1.59
   7-methyl-3-hydroxy-octanoyl-ACP → 7-methyl-trans-oct-2-enoyl-ACP + H2O  (cytosol)
   MetaNetX MNXR27664

10. 7-methyl-trans-oct-2-enoyl-ACPNAD+ oxidoreductase (A-specific), EC 1.3.1.9
   7-methyl-trans-oct-2-enoyl-ACP + H+ + NADH → 7-methyl-octanoyl-ACP + NAD+  (cytosol)
   Genes: B577_RS28630
   MetaNetX MNXR27714

11. 7-methyl-octanoyl-ACPmalonyl-[acyl-carrier-protein] C-acyltransferase (decarboxylating), EC 2.3.1.41
   7-methyl-octanoyl-ACP + H+ + Malonyl-[acyl-carrier protein] → 9-methyl-3-oxo-decanoyl-ACP + acyl carrier protein + CO2  (cytosol)
   Genes: B577_RS44815 and unknown gene
   MetaNetX MNXR47563

12. 9-methyl-3-oxo-decanoyl-ACPNADP+ oxidoreductase, EC 1.1.1.100
   9-methyl-3-oxo-decanoyl-ACP + H+ + NADPH ⇌ 9-methyl-3-hydroxy-decanoyl-ACP + NADP+  (cytosol)
   Genes: B577_RS44805
   MetaNetX MNXR27667

13. 9-methyl-3-hydroxy-decanoyl-ACP hydro-lyase, EC 4.2.1.59
   9-methyl-3-hydroxy-decanoyl-ACP → 9-methyl-trans-dec-2-enoyl-ACP + H2O  (cytosol)
   MetaNetX MNXR27668

14. 9-methyl-trans-dec-2-enoyl-ACPNAD+ oxidoreductase (A-specific), EC 1.3.1.9
   9-methyl-trans-dec-2-enoyl-ACP + H+ + NADH → 9-methyl-decanoyl-ACP + NAD+  (cytosol)
   Genes: B577_RS28630
   MetaNetX MNXR27715

15. 9-methyl-decanoyl-ACPmalonyl-[acyl-carrier-protein] C-acyltransferase (decarboxylating), EC 2.3.1.41
   9-methyl-decanoyl-ACP + H+ + Malonyl-[acyl-carrier protein] → 11-methyl-3-oxo-dodecanoyl-ACP + acyl carrier protein + CO2  (cytosol)
   Genes: unknown gene and B577_RS44815
   MetaNetX MNXR47564

16. 11-methyl-3-oxo-dodecanoyl-ACPNADP+ oxidoreductase, EC 1.1.1.100
   11-methyl-3-oxo-dodecanoyl-ACP + H+ + NADPH ⇌ 11-methyl-3-hydroxy-dodecanoyl-ACP + NADP+  (cytosol)
   Genes: B577_RS44805
   MetaNetX MNXR27671

17. 11-methyl-3-hydroxy-dodecanoyl-ACP hydro-lyase, EC 4.2.1.59
   11-methyl-3-hydroxy-dodecanoyl-ACP → 11-methyl-trans-dodec-2-enoyl-ACP + H2O  (cytosol)
   MetaNetX MNXR27672

18. 11-methyl-trans-dodec-2-enoyl-ACPNAD+ oxidoreductase (A-specific), EC 1.3.1.9
   11-methyl-trans-dodec-2-enoyl-ACP + H+ + NADH → 11-methyl-dodecanoyl-ACP + NAD+  (cytosol)
   Genes: B577_RS28630
   MetaNetX MNXR27716

19. 11-methyl-dodecanoyl-ACPmalonyl-[acyl-carrier-protein] C-acyltransferase (decarboxylating), EC 2.3.1.41
   11-methyl-dodecanoyl-ACP + H+ + Malonyl-[acyl-carrier protein] → 13-methyl-3-oxo-tetra-decanoyl-ACP + acyl carrier protein + CO2  (cytosol)
   Genes: B577_RS44815 and unknown gene
   MetaNetX MNXR47565

20. 13-methyl-3-oxo-tetra-decanoyl-ACPNADP+ oxidoreductase, EC 1.1.1.100
   13-methyl-3-oxo-tetra-decanoyl-ACP + H+ + NADPH ⇌ 13-methyl-3-hydroxy-tetra-decanoyl-ACP + NADP+  (cytosol)
   Genes: B577_RS44805
   MetaNetX MNXR27675

21. 13-methyl-3-hydroxy-tetra-decanoyl-ACP hydro-lyase, EC 4.2.1.59
   13-methyl-3-hydroxy-tetra-decanoyl-ACP → 13-methyl-trans-tetra-dec-2-enoyl-ACP + H2O  (cytosol)
   MetaNetX MNXR27676

22. 13-methyl-trans-tetra-dec-2-enoyl-ACPNAD+ oxidoreductase (A-specific), EC 1.3.1.9
   13-methyl-trans-tetra-dec-2-enoyl-ACP + H+ + NADH → 13-methyl-tetra-decanoyl-ACP + NAD+  (cytosol)
   Genes: B577_RS28630
   MetaNetX MNXR27717

23. 13-methyl-tetra-decanoyl-ACPmalonyl-[acyl-carrier-protein] C-acyltransferase (decarboxylating), EC 2.3.1.41
   13-methyl-tetra-decanoyl-ACP + H+ + Malonyl-[acyl-carrier protein] → 15-methyl-3-oxo-hexa-decanoyl-ACP + acyl carrier protein + CO2  (cytosol)
   Genes: B577_RS44815 and unknown gene
   MetaNetX MNXR47566

24. 15-methyl-3-oxo-hexa-decanoyl-ACPNADP+ oxidoreductase, EC 1.1.1.100
   15-methyl-3-oxo-hexa-decanoyl-ACP + H+ + NADPH ⇌ 15-methyl-3-hydroxy-hexa-decanoyl-ACP + NADP+  (cytosol)
   Genes: B577_RS44805
   MetaNetX MNXR27679

25. 15-methyl-3-hydroxy-hexa-decanoyl-ACP hydro-lyase, EC 4.2.1.59
   15-methyl-3-hydroxy-hexa-decanoyl-ACP → 15-methyl-trans-hexa-dec-2-enoyl-ACP + H2O  (cytosol)
   MetaNetX MNXR27680

26. 15-methyl-trans-hexa-dec-2-enoyl-ACPNAD+ oxidoreductase (A-specific), EC 1.3.1.9
   15-methyl-trans-hexa-dec-2-enoyl-ACP + H+ + NADH → 15-methyl-hexa-decanoyl-ACP + NAD+  (cytosol)
   Genes: B577_RS28630
   MetaNetX MNXR27718

27. 4-methyl-3-oxo-hexanoyl-ACPmalonyl-[acyl-carrier-protein] C-acyltransferase (decarboxylating), EC 2.3.1.41
   2-methylbutanoyl-ACP,2-methylbutyryl-ACP + H+ + Malonyl-[acyl-carrier protein] → 4-methyl-3-oxo-hexanoyl-ACP + acyl carrier protein + CO2  (cytosol)
   Genes: B577_RS44815 and unknown gene
   MetaNetX MNXR47554

28. 4-methyl-3-oxo-hexanoyl-ACPNADP+ oxidoreductase, EC 1.1.1.100
   4-methyl-3-oxo-hexanoyl-ACP + H+ + NADPH ⇌ 4-methyl-3-hydroxy-hexanoyl-ACP + NADP+  (cytosol)
   Genes: B577_RS44805
   MetaNetX MNXR27634

29. 4-methyl-3-hydroxy-hexanoyl-ACP hydro-lyase, EC 4.2.1.59
   4-methyl-3-hydroxy-hexanoyl-ACP → 4-methyl-trans-hex-2-enoyl-ACP + H2O  (cytosol)
   MetaNetX MNXR27635

30. 4-methyl-trans-hex-2-enoyl-ACPNAD+ oxidoreductase (A-specific), EC 1.3.1.9
   4-methyl-trans-hex-2-enoyl-ACP + H+ + NADH → 4-methyl-hexanoyl-ACP + NAD+  (cytosol)
   Genes: B577_RS28630
   MetaNetX MNXR27707

31. 4-methyl-hexanoyl-ACPmalonyl-[acyl-carrier-protein] C-acyltransferase (decarboxylating), EC 2.3.1.41
   4-methyl-hexanoyl-ACP + H+ + Malonyl-[acyl-carrier protein] → 6-methyl-3-oxo-octanoyl-ACP + acyl carrier protein + CO2  (cytosol)
   Genes: B577_RS44815 and unknown gene
   MetaNetX MNXR47555

32. 6-methyl-3-oxo-octanoyl-ACPNADP+ oxidoreductase, EC 1.1.1.100
   6-methyl-3-oxo-octanoyl-ACP + H+ + NADPH ⇌ 6-methyl-3-hydroxy-octanoyl-ACP + NADP+  (cytosol)
   Genes: B577_RS44805
   MetaNetX MNXR27638

33. 6-methyl-3-hydroxy-octanoyl-ACP hydro-lyase, EC 4.2.1.59
   6-methyl-3-hydroxy-octanoyl-ACP → 6-methyl-trans-oct-2-enoyl-ACP + H2O  (cytosol)
   MetaNetX MNXR27639

34. 6-methyl-trans-oct-2-enoyl-ACPNAD+ oxidoreductase (A-specific), EC 1.3.1.9
   6-methyl-trans-oct-2-enoyl-ACP + H+ + NADH → 6-methyl-octanoyl-ACP + NAD+  (cytosol)
   Genes: B577_RS28630
   MetaNetX MNXR27708

35. 6-methyl-octanoyl-ACPmalonyl-[acyl-carrier-protein] C-acyltransferase (decarboxylating), EC 2.3.1.41
   6-methyl-octanoyl-ACP + H+ + Malonyl-[acyl-carrier protein] → 8-methyl-3-oxo-decanoyl-ACP + acyl carrier protein + CO2  (cytosol)
   Genes: B577_RS44815 and unknown gene
   MetaNetX MNXR47556

36. 8-methyl-3-oxo-decanoyl-ACPNADP+ oxidoreductase, EC 1.1.1.100
   8-methyl-3-oxo-decanoyl-ACP + H+ + NADPH ⇌ 8-methyl-3-hydroxy-decanoyl-ACP + NADP+  (cytosol)
   Genes: B577_RS44805
   MetaNetX MNXR27642

37. 8-methyl-3-hydroxy-decanoyl-ACP hydro-lyase, EC 4.2.1.59
   8-methyl-3-hydroxy-decanoyl-ACP → 8-methyl-trans-dec-2-enoyl-ACP + H2O  (cytosol)
   MetaNetX MNXR27643

38. 8-methyl-trans-dec-2-enoyl-ACPNAD+ oxidoreductase (A-specific), EC 1.3.1.9
   8-methyl-trans-dec-2-enoyl-ACP + H+ + NADH → 8-methyl-decanoyl-ACP + NAD+  (cytosol)
   Genes: B577_RS28630
   MetaNetX MNXR27709

39. 8-methyl-decanoyl-ACPmalonyl-[acyl-carrier-protein] C-acyltransferase (decarboxylating), EC 2.3.1.41
   8-methyl-decanoyl-ACP + H+ + Malonyl-[acyl-carrier protein] → 10-methyl-3-oxo-dodecanoyl-ACP + acyl carrier protein + CO2  (cytosol)
   Genes: unknown gene and B577_RS44815
   MetaNetX MNXR47557

40. 10-methyl-3-oxo-dodecanoyl-ACPNADP+ oxidoreductase, EC 1.1.1.100
   10-methyl-3-oxo-dodecanoyl-ACP + H+ + NADPH ⇌ 10-methyl-3-hydroxy-dodecanoyl-ACP + NADP+  (cytosol)
   Genes: B577_RS44805
   MetaNetX MNXR27646

41. 10-methyl-3-hydroxy-dodecanoyl-ACP hydro-lyase, EC 4.2.1.59
   10-methyl-3-hydroxy-dodecanoyl-ACP → 10-methyl-trans-dodec-2-enoyl-ACP + H2O  (cytosol)
   MetaNetX MNXR27647

42. 10-methyl-trans-dodec-2-enoyl-ACPNAD+ oxidoreductase (A-specific), EC 1.3.1.9
   10-methyl-trans-dodec-2-enoyl-ACP + H+ + NADH → 10-methyl-dodecanoyl-ACP + NAD+  (cytosol)
   Genes: B577_RS28630
   MetaNetX MNXR27710

43. 10-methyl-dodecanoyl-ACPmalonyl-[acyl-carrier-protein] C-acyltransferase (decarboxylating), EC 2.3.1.41
   10-methyl-dodecanoyl-ACP + H+ + Malonyl-[acyl-carrier protein] → 12-methyl-3-oxo-tetra-decanoyl-ACP + acyl carrier protein + CO2  (cytosol)
   Genes: unknown gene and B577_RS44815
   MetaNetX MNXR47558

44. 12-methyl-3-oxo-tetra-decanoyl-ACPNADP+ oxidoreductase, EC 1.1.1.100
   12-methyl-3-oxo-tetra-decanoyl-ACP + H+ + NADPH ⇌ 12-methyl-3-hydroxy-tetra-decanoyl-ACP + NADP+  (cytosol)
   Genes: B577_RS44805
   MetaNetX MNXR27650

45. 12-methyl-3-hydroxy-tetra-decanoyl-ACP hydro-lyase, EC 4.2.1.59
   12-methyl-3-hydroxy-tetra-decanoyl-ACP → 12-methyl-trans-tetra-dec-2-enoyl-ACP + H2O  (cytosol)
   MetaNetX MNXR27651

46. 12-methyl-trans-tetra-dec-2-enoyl-ACPNAD+ oxidoreductase (A-specific), EC 1.3.1.9
   12-methyl-trans-tetra-dec-2-enoyl-ACP + H+ + NADH → 12-methyl-tetra-decanoyl-ACP + NAD+  (cytosol)
   Genes: B577_RS28630
   MetaNetX MNXR27711

47. 12-methyl-tetra-decanoyl-ACPmalonyl-[acyl-carrier-protein] C-acyltransferase (decarboxylating), EC 2.3.1.41
   12-methyl-tetra-decanoyl-ACP + H+ + Malonyl-[acyl-carrier protein] → 14-methyl-3-oxo-hexa-decanoyl-ACP + acyl carrier protein + CO2  (cytosol)
   Genes: unknown gene and B577_RS44815
   MetaNetX MNXR47559

48. 14-methyl-3-oxo-hexa-decanoyl-ACPNADP+ oxidoreductase, EC 1.1.1.100
   14-methyl-3-oxo-hexa-decanoyl-ACP + H+ + NADPH ⇌ 14-methyl-3-hydroxy-hexa-decanoyl-ACP + NADP+  (cytosol)
   Genes: B577_RS44805
   MetaNetX MNXR27654

49. 14-methyl-3-hydroxy-hexa-decanoyl-ACP hydro-lyase, EC 4.2.1.59
   14-methyl-3-hydroxy-hexa-decanoyl-ACP → 14-methyl-trans-hexa-dec-2-enoyl-ACP + H2O  (cytosol)
   MetaNetX MNXR27655

50. 14-methyl-trans-hexa-dec-2-enoyl-ACPNAD+ oxidoreductase (A-specific), EC 1.3.1.9
   14-methyl-trans-hexa-dec-2-enoyl-ACP + H+ + NADH → 14-methyl-hexa-decanoyl-ACP + NAD+  (cytosol)
   Genes: B577_RS28630
   MetaNetX MNXR27712

51. 10-methyl-trans-undec-2-enoyl-ACPNAD+ oxidoreductase (A-specific), EC 1.3.1.9
   10-methyl-trans-undec-2-enoyl-ACP + H+ + NADH → 10-methyl-undecanoyl-ACP + NAD+  (cytosol)
   Genes: B577_RS28630
   MetaNetX MNXR27722

52. 10-methyl-undecanoyl-ACPmalonyl-[acyl-carrier-protein] C-acyltransferase (decarboxylating), EC 2.3.1.41
   10-methyl-undecanoyl-ACP + H+ + Malonyl-[acyl-carrier protein] → 12-methyl-3-oxo-tridecanoyl-ACP + acyl carrier protein + CO2  (cytosol)
   Genes: unknown gene and B577_RS44815
   MetaNetX MNXR47572

53. 12-methyl-3-oxo-tridecanoyl-ACPNADP+ oxidoreductase, EC 1.1.1.100
   12-methyl-3-oxo-tridecanoyl-ACP + H+ + NADPH ⇌ 12-methyl-3-hydroxy-tridecanoyl-ACP + NADP+  (cytosol)
   Genes: B577_RS44805
   MetaNetX MNXR27700

54. 12-methyl-trans-tridec-2-enoyl-ACPNAD+ oxidoreductase (A-specific), EC 1.3.1.9
   12-methyl-trans-tridec-2-enoyl-ACP + H+ + NADH → 12-methyl-tridecanoyl-ACP + NAD+  (cytosol)
   Genes: B577_RS28630
   MetaNetX MNXR27723

55. 12-methyl-tridecanoyl-ACPmalonyl-[acyl-carrier-protein] C-acyltransferase (decarboxylating), EC 2.3.1.41
   12-methyl-tridecanoyl-ACP + H+ + Malonyl-[acyl-carrier protein] → 14-methyl-3-oxo-pentadecanoyl-ACP + acyl carrier protein + CO2  (cytosol)
   Genes: unknown gene and B577_RS44815
   MetaNetX MNXR47573

56. 14-methyl-3-oxo-pentadecanoyl-ACPNADP+ oxidoreductase, EC 1.1.1.100
   14-methyl-3-oxo-pentadecanoyl-ACP + H+ + NADPH ⇌ 14-methyl-3-hydroxy-pentadecanoyl-ACP + NADP+  (cytosol)
   Genes: B577_RS44805
   MetaNetX MNXR27704

57. 14-methyl-trans-pentadec-2-enoyl-ACPNAD+ oxidoreductase (A-specific), EC 1.3.1.9
   14-methyl-trans-pentadec-2-enoyl-ACP + H+ + NADH → 14-methyl-pentadecanoyl-ACP + NAD+  (cytosol)
   Genes: B577_RS28630
   MetaNetX MNXR27724

58. 4-methyl-trans-pent-2-enoyl-ACPNAD+ oxidoreductase (A-specific), EC 1.3.1.9
   4-methyl-trans-pent-2-enoyl-ACP + H+ + NADH → 4-methyl-pentanoyl-ACP + NAD+  (cytosol)
   Genes: B577_RS28630
   MetaNetX MNXR27719

59. 4-methyl-pentanoyl-ACPmalonyl-[acyl-carrier-protein] C-acyltransferase (decarboxylating), EC 2.3.1.41
   4-methyl-pentanoyl-ACP + H+ + Malonyl-[acyl-carrier protein] → 6-methyl-3-oxo-heptanoyl-ACP + acyl carrier protein + CO2  (cytosol)
   Genes: B577_RS44815 and unknown gene
   MetaNetX MNXR47569

60. 6-methyl-3-oxo-heptanoyl-ACPNADP+ oxidoreductase, EC 1.1.1.100
   6-methyl-3-oxo-heptanoyl-ACP + H+ + NADPH ⇌ 6-methyl-3-hydroxy-heptanoyl-ACP + NADP+  (cytosol)
   Genes: B577_RS44805
   MetaNetX MNXR27688

61. 6-methyl-trans-hept-2-enoyl-ACPNAD+ oxidoreductase (A-specific), EC 1.3.1.9
   6-methyl-trans-hept-2-enoyl-ACP + H+ + NADH → 6-methyl-heptanoyl-ACP + NAD+  (cytosol)
   Genes: B577_RS28630
   MetaNetX MNXR27720

62. 6-methyl-heptanoyl-ACPmalonyl-[acyl-carrier-protein] C-acyltransferase (decarboxylating), EC 2.3.1.41
   6-methyl-heptanoyl-ACP + H+ + Malonyl-[acyl-carrier protein] → 8-methyl-3-oxo-nonanoyl-ACP + acyl carrier protein + CO2  (cytosol)
   Genes: B577_RS44815 and unknown gene
   MetaNetX MNXR47570

63. 8-methyl-3-oxo-nonanoyl-ACPNADP+ oxidoreductase, EC 1.1.1.100
   8-methyl-3-oxo-nonanoyl-ACP + H+ + NADPH ⇌ 8-methyl-3-hydroxy-nonanoyl-ACP + NADP+  (cytosol)
   Genes: B577_RS44805
   MetaNetX MNXR27692

64. 8-methyl-trans-non-2-enoyl-ACPNAD+ oxidoreductase (A-specific), EC 1.3.1.9
   8-methyl-trans-non-2-enoyl-ACP + H+ + NADH → 8-methyl-nonanoyl-ACP + NAD+  (cytosol)
   Genes: B577_RS28630
   MetaNetX MNXR27721

65. 8-methyl-nonanoyl-ACPmalonyl-[acyl-carrier-protein] C-acyltransferase (decarboxylating), EC 2.3.1.41
   8-methyl-nonanoyl-ACP + H+ + Malonyl-[acyl-carrier protein] → 10-methyl-3-oxo-undecanoyl-ACP + acyl carrier protein + CO2  (cytosol)
   Genes: B577_RS44815 and unknown gene
   MetaNetX MNXR47571

66. 10-methyl-3-oxo-undecanoyl-ACPNADP+ oxidoreductase, EC 1.1.1.100
   10-methyl-3-oxo-undecanoyl-ACP + H+ + NADPH ⇌ 10-methyl-3-hydroxy-undecanoyl-ACP + NADP+  (cytosol)
   Genes: B577_RS44805
   MetaNetX MNXR27696

67. 3-hydroxyacyl-CoA dehydratase (3-hydroxyisobutyryl-CoA), EC 4.2.1.17
   2-Methylprop-2-enoyl-CoA + H2O → (S)-3-Hydroxyisobutyryl-CoA  (cytosol)
   Genes: B577_RS42925 or B577_RS37900
   MetaNetX MNXR32870

68. 2-Methylprop-2-enoyl-CoA (2-Methylbut-2-enoyl-CoA), EC 4.2.1.17
   2-methylcrotonoyl-CoA(4-) + H2O ⇌ (2S,3S)-3-hydroxy-2-methylbutanoyl-CoA(4-)  (cytosol)
   Genes: B577_RS42925 or B577_RS37900
   MetaNetX MNXR1873

69. 3-hydroxyacyl-CoA dehydrogenase (2-Methylacetoacetyl-CoA), EC 1.1.1.35
   (2S,3S)-3-hydroxy-2-methylbutanoyl-CoA(4-) + NAD+ ⇌ 2-methylacetoacetyl-CoA(4-) + H+ + NADH  (cytosol)
   Genes: ((B577_RS42925 or B577_RS37900) and unknown gene) or (B577_RS42925 or B577_RS37900)
   MetaNetX MNXR2909

70. Fatty-Acid- Coenzyme A Ligase (Tetradecanoate), EC 6.2.1.3
   ATP + CoA + tetradecanoate (n-C14:0) → AMP + Diphosphate + Tetradecanoyl-CoA (n-C14:0CoA)  (cytosol)
   Genes: B577_RS39660 or WP_000758418.1

71. C160 Fatty Acid Activation, EC 6.2.1.3
   ATP + CoA + Hexadecanoate (n-C16:0) → AMP + Palmitoyl-CoA (n-C16:0CoA) + Diphosphate  (cytosol)
   Genes: B577_RS39660 or WP_000758418.1

72. Fatty-Acid- Coenzyme A Ligase (Hexadecenoate)
   ATP + CoA + Hexadecenoate (n-C16:1) ⇌ AMP + Hexadecenoyl-CoA (n-C16:1CoA) + Diphosphate  (cytosol)
   Genes: WP_000758418.1 or B577_RS39660
   MetaNetX MNXR99156

73. C180 Fatty Acid Activation, EC 6.2.1.3
   ATP + CoA + octadecanoate (n-C18:0) → AMP + Diphosphate + Stearoyl-CoA (n-C18:0CoA)  (cytosol)
   Genes: B577_RS39660 or WP_000758418.1

74. C181 Fatty Acid Activation, EC 6.2.1.3
   ATP + CoA + octadecenoate (n-C18:1) → AMP + Octadecenoyl-CoA (n-C18:1CoA) + Diphosphate  (cytosol)
   Genes: WP_000758418.1 or B577_RS39660

75. fatty-acid--CoA ligase (ANTEISO15), EC 6.2.1.3
   ATP + CoA + Fatty acid (Anteiso-C15:0) ⇌ fa4coa,Anteiso-C15:0 CoA Anteisopentadecanoyl-CoA + AMP + Diphosphate  (cytosol)
   Genes: B577_RS39660 or WP_000758418.1
   MetaNetX MNXR27602

76. fatty-acid--CoA ligase (ANTEISO17), EC 6.2.1.3
   ATP + CoA + Fatty acid (Anteiso-C17:0) ⇌ fa12coa,Anteiso-C17:0 CoA Anteisoheptadecanoyl-CoA + AMP + Diphosphate  (cytosol)
   Genes: WP_000758418.1 or B577_RS39660
   MetaNetX MNXR27605

77. fatty-acid--CoA ligase (ISO14), EC 6.2.1.3
   ATP + CoA + Fatty acid (Iso-C14:0) ⇌ AMP + fa1coa,Iso-C14:0 CoA Isotetradecanoyl-CoA + Diphosphate  (cytosol)
   Genes: B577_RS39660 or WP_000758418.1
   MetaNetX MNXR27601

78. fatty-acid--CoA ligase (ISO15), EC 6.2.1.3
   ATP + CoA + Fatty acid (Iso-C15:0) ⇌ AMP + fa3coa,Iso-C15:0 CoA Isopentadecanoyl-CoA + Diphosphate  (cytosol)
   Genes: WP_000758418.1 or B577_RS39660
   MetaNetX MNXR27603

79. fatty-acid--CoA ligase (ISO16), EC 6.2.1.3
   ATP + CoA + Fatty acid (iso-C16:0) ⇌ AMP + fa6coa,Iso-C16:0 CoA Isohexadecanoyl-CoA + Diphosphate  (cytosol)
   Genes: WP_000758418.1 or B577_RS39660
   MetaNetX MNXR27604

80. fatty-acid--CoA ligase (ISO17), EC 6.2.1.3
   ATP + CoA + Fatty acid (Iso-C17:0) ⇌ AMP + fa11coa, Iso-C17:0 CoA Isoheptadecanoyl-CoA + Diphosphate  (cytosol)
   Genes: WP_000758418.1 or B577_RS39660
   MetaNetX MNXR27606

81. 3-hydroxyacyl-CoA dehydrogenase (acetoacetyl-CoA), EC 1.1.1.35
   Acetoacetyl-CoA + H+ + NADH ⇌ (S)-3-hydroxybutanoyl-CoA(4-) + NAD+  (cytosol)
   Genes: ((B577_RS37900 or B577_RS42925) and unknown gene) or (B577_RS42925 or B577_RS37900)
   MetaNetX MNXR2899

82. 3-hydroxyacyl-CoA dehydratase (3-hydroxybutanoyl-CoA), EC 4.2.1.17
   (S)-3-hydroxybutanoyl-CoA(4-) ⇌ crotonoyl-CoA(4-) + H2O  (cytosol)
   Genes: B577_RS37900 or B577_RS42925
   MetaNetX MNXR1863

83. 3-hydroxyacyl-CoA dehydrogenase (3-oxohexanoyl-CoA), EC 1.1.1.35
   3-Oxohexanoyl-CoA + H+ + NADH ⇌ (S)-3-Hydroxyhexanoyl-CoA + NAD+  (cytosol)
   Genes: ((B577_RS37900 or B577_RS42925) and unknown gene) or (B577_RS37900 or B577_RS42925)
   MetaNetX MNXR2901

84. 3-hydroxyacyl-CoA dehydrogenase (3-oxooctanoyl-CoA), EC 1.1.1.35
   3-Oxooctanoyl-CoA + H+ + NADH ⇌ (S)-3-Hydroxyoctanoyl-CoA + NAD+  (cytosol)
   Genes: (unknown gene and (B577_RS37900 or B577_RS42925)) or (B577_RS42925 or B577_RS37900)
   MetaNetX MNXR2902

85. 3-hydroxyacyl-CoA dehydratase (3-hydroxyoctanoyl-CoA), EC 4.2.1.17
   (S)-3-Hydroxyoctanoyl-CoA ⇌ H2O + trans-Oct-2-enoyl-CoA  (cytosol)
   Genes: B577_RS42925 or B577_RS37900
   MetaNetX MNXR1867

86. 3-hydroxyacyl-CoA dehydrogenase (3-oxodecanoyl-CoA), EC 1.1.1.35
   3-Oxodecanoyl-CoA + H+ + NADH ⇌ (S)-3-Hydroxydecanoyl-CoA + NAD+  (cytosol)
   Genes: ((B577_RS42925 or B577_RS37900) and unknown gene) or (B577_RS42925 or B577_RS37900)
   MetaNetX MNXR2903

87. 3-hydroxyacyl-CoA dehydratase (3-hydroxydecanoyl-CoA), EC 4.2.1.17
   (S)-3-Hydroxydecanoyl-CoA ⇌ trans-Dec-2-enoyl-CoA + H2O  (cytosol)
   Genes: B577_RS37900 or B577_RS42925
   MetaNetX MNXR1868

88. 3-hydroxyacyl-CoA dehydrogenase (3-oxododecanoyl-CoA), EC 1.1.1.35
   3-Oxododecanoyl-CoA + H+ + NADH ⇌ (S)-3-Hydroxydodecanoyl-CoA + NAD+  (cytosol)
   Genes: ((B577_RS37900 or B577_RS42925) and unknown gene) or (B577_RS42925 or B577_RS37900)
   MetaNetX MNXR2904

89. 3-hydroxyacyl-CoA dehydratase (3-hydroxydodecanoyl-CoA), EC 4.2.1.17
   (S)-3-Hydroxydodecanoyl-CoA ⇌ trans-Dodec-2-enoyl-CoA + H2O  (cytosol)
   Genes: B577_RS37900 or B577_RS42925
   MetaNetX MNXR1869

90. 3-hydroxyacyl-CoA dehydrogenase (3-oxotetradecanoyl-CoA), EC 1.1.1.35
   3-Oxotetradecanoyl-CoA + H+ + NADH ⇌ (S)-3-Hydroxytetradecanoyl-CoA + NAD+  (cytosol)
   Genes: ((B577_RS42925 or B577_RS37900) and unknown gene) or (B577_RS42925 or B577_RS37900)
   MetaNetX MNXR2905

91. 3-hydroxyacyl-CoA dehydratase (3-hydroxytetradecanoyl-CoA), EC 4.2.1.17
   (S)-3-Hydroxytetradecanoyl-CoA ⇌ H2O + trans-Tetradec-2-enoyl-CoA  (cytosol)
   Genes: B577_RS37900 or B577_RS42925
   MetaNetX MNXR1870

92. 3-hydroxyacyl-CoA dehydrogenase (3-oxohexadecanoyl-CoA), EC 1.1.1.35
   3-oxopalmitoyl-CoA(4-) + H+ + NADH ⇌ (S)-3-Hydroxyhexadecanoyl-CoA + NAD+  (cytosol)
   Genes: (unknown gene and (B577_RS42925 or B577_RS37900)) or (B577_RS42925 or B577_RS37900)
   MetaNetX MNXR2906

93. 3-hydroxyacyl-CoA dehydratase (3-hydroxyhexadecanoyl-CoA), EC 4.2.1.17
   (S)-3-Hydroxyhexadecanoyl-CoA ⇌ H2O + trans-Hexadec-2-enoyl-CoA  (cytosol)
   Genes: B577_RS42925 or B577_RS37900
   MetaNetX MNXR1871

94. 3-hydroxyadipyl-CoA dehydrogenase (NADH), EC 1.1.1.35
   (3S)-3-Hydroxyadipyl-CoA + NAD+ → H+ + NADH + 3-Oxoadipyl-CoA  (cytosol)
   Genes: ((B577_RS42925 or B577_RS37900) and unknown gene) or (B577_RS42925 or B577_RS37900)
   MetaNetX MNXR60328

95. beta-ketoacyl-ACP synthase, EC 2.3.1.41
   Acetyl-ACP + H+ + Malonyl-[acyl-carrier protein] → acyl carrier protein + Acetoacetyl-ACP + CO2  (cytosol)
   Genes: (unknown gene and B577_RS44815) or B577_RS37950
   MetaNetX MNXR83172

96. 3-oxoacyl-[acyl-carrier-protein] reductase (n-C4:0), EC 1.1.1.100
   Acetoacetyl-ACP + H+ + NADPH ⇌ (3R)-3-Hydroxyacyl-[acyl-carrier protein] + NADP+  (cytosol)
   Genes: B577_RS44805
   MetaNetX MNXR74285

97. 3-hydroxyacyl-[acyl-carrier-protein] dehydratase (n-C4:0), EC 4.2.1.59
   (3R)-3-Hydroxyacyl-[acyl-carrier protein] → But-2-enoyl-[acyl-carrier protein] + H2O  (cytosol)
   MetaNetX MNXR71008

98. enoyl-[acyl-carrier-protein] reductase (NADH) (n-C4:0), EC 1.3.1.9
   But-2-enoyl-[acyl-carrier protein] + H+ + NADH → Butyryl-ACP (n-C4:0ACP) + NAD+  (cytosol)
   Genes: B577_RS28630

99. 3-oxoacyl-[acyl-carrier-protein] synthase (n-C6:0), EC 2.3.1.41
   Butyryl-ACP (n-C4:0ACP) + H+ + Malonyl-[acyl-carrier protein] → 3-Oxohexanoyl-[acyl-carrier protein] + acyl carrier protein + CO2  (cytosol)
   Genes: (B577_RS44815 and unknown gene) or B577_RS37950
   MetaNetX MNXR81385

100. 3-oxoacyl-[acyl-carrier-protein] reductase (n-C6:0), EC 1.1.1.100
   3-Oxohexanoyl-[acyl-carrier protein] + H+ + NADPH ⇌ (R)-3-Hydroxyhexanoyl-[acyl-carrier protein] + NADP+  (cytosol)
   Genes: B577_RS44805
   MetaNetX MNXR68190

101. 3-hydroxyacyl-[acyl-carrier-protein] dehydratase (n-C6:0), EC 4.2.1.59
   (R)-3-Hydroxyhexanoyl-[acyl-carrier protein] → H2O + trans-Hex-2-enoyl-[acyl-carrier protein]  (cytosol)
   MetaNetX MNXR68177

102. enoyl-[acyl-carrier-protein] reductase (NADH) (n-C6:0), EC 1.3.1.9
   H+ + NADH + trans-Hex-2-enoyl-[acyl-carrier protein] → Hexanoyl-ACP (n-C6:0ACP) + NAD+  (cytosol)
   Genes: B577_RS28630
   MetaNetX MNXR68780

103. 3-oxoacyl-[acyl-carrier-protein] synthase (n-C8:0), EC 2.3.1.41
   H+ + Hexanoyl-ACP (n-C6:0ACP) + Malonyl-[acyl-carrier protein] → 3-Oxooctanoyl-[acyl-carrier protein] + acyl carrier protein + CO2  (cytosol)
   Genes: (unknown gene and B577_RS44815) or B577_RS37950
   MetaNetX MNXR81386

104. 3-oxoacyl-[acyl-carrier-protein] reductase (n-C8:0), EC 1.1.1.100
   3-Oxooctanoyl-[acyl-carrier protein] + H+ + NADPH ⇌ (R)-3-Hydroxyoctanoyl-[acyl-carrier protein] + NADP+  (cytosol)
   Genes: B577_RS44805
   MetaNetX MNXR68191

105. 3-hydroxyacyl-[acyl-carrier-protein] dehydratase (n-C8:0), EC 4.2.1.59
   (R)-3-Hydroxyoctanoyl-[acyl-carrier protein] → H2O + trans-Oct-2-enoyl-[acyl-carrier protein]  (cytosol)
   MetaNetX MNXR68178

106. enoyl-[acyl-carrier-protein] reductase (NADH) (n-C8:0), EC 1.3.1.9
   H+ + NADH + trans-Oct-2-enoyl-[acyl-carrier protein] → NAD+ + Octanoyl-ACP (n-C8:0ACP)  (cytosol)
   Genes: B577_RS28630
   MetaNetX MNXR68782

107. 3-oxoacyl-[acyl-carrier-protein] synthase (n-C10:0), EC 2.3.1.41
   H+ + Malonyl-[acyl-carrier protein] + Octanoyl-ACP (n-C8:0ACP) → 3-Oxodecanoyl-[acyl-carrier protein] + acyl carrier protein + CO2  (cytosol)
   Genes: (unknown gene and B577_RS44815) or B577_RS37950
   MetaNetX MNXR81380

108. 3-oxoacyl-[acyl-carrier-protein] reductase (n-C10:0), EC 1.1.1.100
   3-Oxodecanoyl-[acyl-carrier protein] + H+ + NADPH ⇌ (R)-3-Hydroxydecanoyl-[acyl-carrier protein] + NADP+  (cytosol)
   Genes: B577_RS44805
   MetaNetX MNXR68183

109. 3-hydroxyacyl-[acyl-carrier-protein] dehydratase (n-C10:0), EC 4.2.1.59
   (R)-3-Hydroxydecanoyl-[acyl-carrier protein] → H2O + trans-Dec-2-enoyl-[acyl-carrier protein]  (cytosol)
   MetaNetX MNXR68167

110. enoyl-[acyl-carrier-protein] reductase (NADH) (n-C10:0), EC 1.3.1.9
   H+ + NADH + trans-Dec-2-enoyl-[acyl-carrier protein] → Decanoyl-ACP (n-C10:0ACP) + NAD+  (cytosol)
   Genes: B577_RS28630
   MetaNetX MNXR68768

111. 3-oxoacyl-[acyl-carrier-protein] synthase (n-C12:0), EC 2.3.1.41
   Decanoyl-ACP (n-C10:0ACP) + H+ + Malonyl-[acyl-carrier protein] → 3-Oxododecanoyl-[acyl-carrier protein] + acyl carrier protein + CO2  (cytosol)
   Genes: (unknown gene and B577_RS44815) or B577_RS37950
   MetaNetX MNXR81381

112. 3-oxoacyl-[acyl-carrier-protein] reductase (n-C12:0), EC 1.1.1.100
   3-Oxododecanoyl-[acyl-carrier protein] + H+ + NADPH ⇌ (R)-3-Hydroxydodecanoyl-[acyl-carrier protein] + NADP+  (cytosol)
   Genes: B577_RS44805
   MetaNetX MNXR68184

113. 3-hydroxyacyl-[acyl-carrier-protein] dehydratase (n-C12:0), EC 4.2.1.59
   (R)-3-Hydroxydodecanoyl-[acyl-carrier protein] → H2O + trans-Dodec-2-enoyl-[acyl-carrier protein]  (cytosol)
   MetaNetX MNXR68168

114. enoyl-[acyl-carrier-protein] reductase (NADH) (n-C12:0), EC 1.3.1.9
   H+ + NADH + trans-Dodec-2-enoyl-[acyl-carrier protein] → Dodecanoyl-ACP (n-C12:0ACP) + NAD+  (cytosol)
   Genes: B577_RS28630
   MetaNetX MNXR68770

115. 3-oxoacyl-[acyl-carrier-protein] synthase (n-C14:0), EC 2.3.1.41
   Dodecanoyl-ACP (n-C12:0ACP) + H+ + Malonyl-[acyl-carrier protein] → 3-Oxotetradecanoyl-[acyl-carrier protein] + acyl carrier protein + CO2  (cytosol)
   Genes: (B577_RS44815 and unknown gene) or B577_RS37950
   MetaNetX MNXR81382

116. 3-oxoacyl-[acyl-carrier-protein] reductase (n-C14:0), EC 1.1.1.100
   3-Oxotetradecanoyl-[acyl-carrier protein] + H+ + NADPH ⇌ (R)-3-Hydroxytetradecanoyl-[acyl-carrier protein] + NADP+  (cytosol)
   Genes: B577_RS44805
   MetaNetX MNXR68185

117. 3-hydroxyacyl-[acyl-carrier-protein] dehydratase (n-C14:0), EC 4.2.1.59
   (R)-3-Hydroxytetradecanoyl-[acyl-carrier protein] → H2O + trans-Tetradec-2-enoyl-[acyl-carrier protein]  (cytosol)
   MetaNetX MNXR68170

118. enoyl-[acyl-carrier-protein] reductase (NADH) (n-C14:0), EC 1.3.1.9
   H+ + NADH + trans-Tetradec-2-enoyl-[acyl-carrier protein] → Myristoyl-ACP (n-C14:0ACP) + NAD+  (cytosol)
   Genes: B577_RS28630
   MetaNetX MNXR68773

119. 3-oxoacyl-[acyl-carrier-protein] synthase (n-C16:0), EC 2.3.1.41
   H+ + Malonyl-[acyl-carrier protein] + Myristoyl-ACP (n-C14:0ACP) → 3-Oxohexadecanoyl-[acyl-carrier protein] + acyl carrier protein + CO2  (cytosol)
   Genes: (unknown gene and B577_RS44815) or B577_RS37950
   MetaNetX MNXR81383

120. 3-oxoacyl-[acyl-carrier-protein] reductase (n-C16:0), EC 1.1.1.100
   3-Oxohexadecanoyl-[acyl-carrier protein] + H+ + NADPH ⇌ R-3-hydroxypalmitoyl-[acyl-carrier protein] + NADP+  (cytosol)
   Genes: B577_RS44805
   MetaNetX MNXR68186

121. 3-hydroxyacyl-[acyl-carrier-protein] dehydratase (n-C16:0), EC 4.2.1.59
   R-3-hydroxypalmitoyl-[acyl-carrier protein] → H2O + trans-Hexadec-2-enoyl-[acyl-carrier protein]  (cytosol)
   MetaNetX MNXR68172

122. enoyl-[acyl-carrier-protein] reductase (NADH) (n-C16:0), EC 1.3.1.9
   H+ + NADH + trans-Hexadec-2-enoyl-[acyl-carrier protein] → NAD+ + Palmitoyl-ACP (n-C16:0ACP)  (cytosol)
   Genes: B577_RS28630
   MetaNetX MNXR74372

123. 3-oxoacyl-[acyl-carrier-protein] synthase (n-C18:0), EC 2.3.1.41
   H+ + Malonyl-[acyl-carrier protein] + Palmitoyl-ACP (n-C16:0ACP) → 3-Oxooctadecanoyl-[acyl-carrier protein] + acyl carrier protein + CO2  (cytosol)
   Genes: unknown gene and B577_RS44815
   MetaNetX MNXR79893

124. 3-oxoacyl-[acyl-carrier-protein] reductase (n-C18:0), EC 1.1.1.100
   3-Oxooctadecanoyl-[acyl-carrier protein] + H+ + NADPH ⇌ (R)-3-Hydroxyoctadecanoyl-[acyl-carrier protein] + NADP+  (cytosol)
   Genes: B577_RS44805
   MetaNetX MNXR27735

125. 3-hydroxyacyl-[acyl-carrier-protein] dehydratase (n-C18:0), EC 4.2.1.59
   (R)-3-Hydroxyoctadecanoyl-[acyl-carrier protein] → H2O + trans-octadec-2-enoyl-[acyl-carrier protein]  (cytosol)
   MetaNetX MNXR27736

126. enoyl-[acyl-carrier-protein] reductase (NADH) (n-C18:0), EC 1.3.1.9
   H+ + NADH + trans-octadec-2-enoyl-[acyl-carrier protein] → NAD+ + Octadecanoyl-ACP (n-C18:0ACP)  (cytosol)
   Genes: B577_RS28630
   MetaNetX MNXR27738

127. Palmitoyl Coenzyme A Hydrolase
   docosanoylcoa + H2O ⇌ CoA + Behenic acid + H+  (cytosol)
   Genes: B577_RS0227450 or WP_000425488.1
   MetaNetX MNXR103463

128. Palmitoyl Coenzyme A Hydrolase, EC 3.1.2.2
   H2O + tetracosanoyl-CoA (n-C24:0CoA) ⇌ CoA + H+ + lignocerate  (cytosol)
   Genes: WP_000425488.1 or B577_RS0227450

129. RE3237
   H2O + nervonyl coenzyme A ⇌ CoA + H+ + nervonate  (cytosol)
   Genes: WP_000425488.1 or B577_RS0227450
   MetaNetX MNXR103843

130. RE3238
   11-cis-eicosenoyl-CoA + H2O ⇌ Eicosenoic acid + CoA + H+  (cytosol)
   Genes: B577_RS0227450 or WP_000425488.1
   MetaNetX MNXR103844

131. RE3239
   cis-13-docosenoyl-CoA + H2O ⇌ CoA + docosenoic acid (C22:1) + H+  (cytosol)
   Genes: B577_RS0227450 or WP_000425488.1
   MetaNetX MNXR103845

Genes: B577_RS44805, B577_RS44815, B577_RS37950, B577_RS28630, B577_RS37900, B577_RS42925, B577_RS39660, WP_000758418.1, B577_RS0227450, WP_000425488.1

Subsystem: Fatty acid synthesis